Alanine and Aspartate Metabolism in an organism or community that the file does not name
Subsystem of SRR9274667.asm1 (Gibbons-Lab/2021_microbiome_course_data), a genome-scale metabolic model of an organism or community that the file does not name. It holds 9 reactions and 12 genes.
The model file names no subsystems; reactions are grouped by the subsystem or pathway that their identifiers have in BiGG, VMH, KEGG or MetaCyc, so a group may be only a fragment of its pathway.

reaction | equation | compartment | EC | gene rule | PMID
ALAR: Alanine racemase | L-Alanine <-> D-Alanine | cytosol | 5.1.1.1 | k141_219_8 or k141_376_118 | -
ALATA_L: L-alanine transaminase | 2-Oxoglutarate + L-Alanine <-> L-Glutamate + Pyruvate | cytosol | 2.6.1.2 | k141_100_94 or k141_457_13 | -
ASPTA: Aspartate transaminase | 2-Oxoglutarate + L-Aspartate <-> L-Glutamate + Oxaloacetate | cytosol | 2.6.1.1 | k141_100_94 or k141_232_65 or k141_376_56 or k141_457_13 | -
ASPTA6: E L-alanine-alpha-keto acid aminotransferase | L-Alanine + Oxaloacetate <-> L-Aspartate + Pyruvate | cytosol | 2.6.1.12 | k141_506_66 | -
ASNS1: Asparagine synthase (glutamine-hydrolysing) | L-Aspartate + ATP + L-Glutamine + H2O -> AMP + L-Asparagine + L-Glutamate + H+ + Diphosphate | cytosol | 6.3.5.4 | k141_307_46 or k141_567_3 | -
ASNN: L-asparaginase | L-Asparagine + H2O -> L-Aspartate + Ammonium | cytosol | 3.5.1.1, 3.5.1.38, 3.5.5.4 | k141_2_56 or k141_307_46 | -
ASNS2: Asparagine synthetase | L-Aspartate + ATP + Ammonium -> AMP + L-Asparagine + H+ + Diphosphate | cytosol | 6.3.1.1, 6.3.5.4 | k141_488_39 or k141_567_3 | -
ASPO1: L-aspartate oxidase | L-Aspartate + H2O + O2 -> Hydrogen peroxide + Ammonium + Oxaloacetate | cytosol | 1.4.3.16, 1.4.3.2 | k141_239_42 | -
ASNNpp: L-asparaginase | L-Asparagine + H2O -> L-Aspartate + Ammonium | periplasm | 3.5.1.1, 3.5.1.38, 3.5.5.4 | k141_2_56 | -